Purine metabolism in Homo sapiens
Subsystem of blankName (saracardoso/Metabolic_Models), a genome-scale metabolic model of Homo sapiens. It holds 104 reactions and 138 genes.

reaction | equation | compartment | EC | gene rule | PMID
MAR03998 | ADP + H2O => AMP + H+ + Pi | cytosol | 3.6.1.5, 3.6.1.6 | ENTPD2 or ENTPD1 or ENTPD3 or CANT1 or ENTPD5 or ENTPD8 or ENTPD4 or ENTPD6 | 11278936 Closed in the default model.
MAR04000 | ATP => cAMP + PPi | cytosol | 4.6.1.1, 4.6.1.2 | (GUCY1B1 and GUCY1A1) or GUCY2C or ADCY2 or GUCY2F or ADCY7 or ADCY4 or GUCY2D or ADCY3 or ADCY10 or GUCY1A2 or ADCY8 or NPR2 or ADCY9 or ADCY1 or NPR1 or ADCY5 or ADCY6 | 10966920, 15659711
MAR04014 | cAMP + H2O => AMP + H+ | cytosol | 3.1.4.17 | PDE4A or PDE8A or PDE6C or PDE4C or PDE10A or PDE8B or PDE4D or PDE1A or PDE1B or PDE11A or PDE6A or PDE6B or IL18BP or PDE5A or PDE6H or PDE3B or PDE1C or PDE6D or PDE9A or PDE7B or PDE3A or PDE4B or PDE6G or PDE2A or PDE7A | 10441464, 11368177, 14604994, 17324123, 3007144 Closed in the default model.
MAR04002 | 2 ADP <=> AMP + ATP | cytosol | 2.7.4.3 | AK2 or AK6 or AK1 or AK7 or AK3 or AK5 or AK9 or AK4 or AK8 or TAF9 | 16798851, 1969292, 211388, 6182143, 6244157
MAR04004 | 2 ADP => AMP + ATP | mitochondria | 2.7.4.3 | AK2 or AK6 or AK1 or AK7 or AK3 or AK5 or AK9 or AK4 or AK8 or TAF9 | 16798851, 1969292, 211388, 6182143, 6244157 Closed in the default model.
MAR04010 | AMP + H2O => adenosine + Pi | cytosol | 3.1.3.5 | ACP3 or NT5C2 or NT5C1A or NT5C3A or NT5C or NT5E or NT5C3B or RBAK or NT5C1B or NT5M or NT5C1B-RDH14 | 1550832 Closed in the default model.
MAR04012 | adenosine + ATP => ADP + AMP + H+ | cytosol | 2.7.1.20, 2.7.1.74 | ADK or DCK | 132087, 3030413, 6315069
MAR04481 | adenosine + H2O => inosine + NH3 | cytosol | 3.5.4.4 | ADA2 or ADA | 15016824
MAR04574 | inosine + Pi <=> hypoxanthine + ribose-1-phosphate | cytosol | 2.4.2.1 | PNP | 2301, 37803
MAR04418 | IMP + PPi <=> hypoxanthine + PRPP | cytosol | 2.4.2.8 | HPRT1 | 16861950
MAR04519 | H2O + hypoxanthine + NAD+ => H+ + NADH + xanthine | cytosol | 1.17.1.4 | XDH | 2713424, 8248161 Closed in the default model.
MAR04646 | H2O + NAD+ + xanthine => H+ + NADH + urate | cytosol | 1.17.1.4 | XDH | 11246119, 12632927
MAR06602 | H2O2 + urate => alloxan + 2 H+ + urea | cytosol | 1.11.1.7 | PRDX6 or EPX or PXDN or PXDNL or LPO | 10600166 Closed in the default model.
MAR06611 | H2O + O2 + urate <=> 5-hydroxyisourate + H2O2 | cytosol | 1.7.3.3 | - | -
MAR06610 | 5-hydroxyisourate + H2O => allantoin + CO2 | cytosol | - | - | 8248161, 11342423
RE2591C | urate => H+ + urate radical | cytosol | 2.5.1.18 | - | 8325534 Closed in the default model.
MAR06605 | H2O + urate radical => hydroxide + urate | cytosol | - | - | 8325534 Closed in the default model.
MAR06606 | ascorbate + urate radical => monodehydroascorbate + urate | cytosol | - | - | 8325534 Closed in the default model.
MAR06607 | H2O + urate radical => hydroxyl radical + urate | cytosol | - | - | - Closed in the default model.
MAR04649 | H2O + O2 + xanthine => H2O2 + urate | cytosol | 1.17.3.2 | XDH | 16087479, 1643670, 16756494, 18600557, 8343533 Closed in the default model.
MAR04663 | Pi + xanthosine <=> ribose-1-phosphate + xanthine | cytosol | 2.4.2.1 | PNP | 2301, 37803
MAR04651 | guanosine + Pi <=> guanine + ribose-1-phosphate | cytosol | 2.4.2.15, 2.4.2.1 | PNP | 2301, 37803
MAR04452 | GMP + PPi <=> guanine + PRPP | cytosol | 2.4.2.8 | HPRT1 | 15178494, 17081813, 7402756
MAR04518 | guanine + H2O => NH3 + xanthine | cytosol | 3.5.4.3 | GDA | 10348987, 14342518, 16742482, 4821397, 4822729, 950009 Closed in the default model.
MAR04664 | PRPP + xanthine => PPi + xanthosine-5-phosphate | cytosol | 2.4.2.22 | HPRT1 | -
MAR04046 | ATP + glutamine + H2O + xanthosine-5-phosphate => AMP + glutamate + GMP + 2 H+ + PPi | cytosol | 6.3.5.2 | GMPS | 3436958, 6260205, 8089153
MAR04020 | ADP + GDP <=> ATP + GMP | cytosol | 2.7.4.8 | GUK1 | 8663313
MAR04419 | GMP + H+ + NADPH => IMP + NADP+ + NH3 | cytosol | 1.7.1.7 | GMPR2 or GMPR | 12009299, 12669231 Closed in the default model.
MAR04038 | FAICAR <=> H2O + IMP | cytosol | 3.5.4.10 | ATIC | 8567683, 9332377
MAR04040 | H2O + IMP + NAD+ => H+ + NADH + xanthosine-5-phosphate | cytosol | 1.1.1.205 | IMPDH1 or IMPDH2 | 4371273 Closed in the default model.
MAR04453 | ATP + NH3 + xanthosine-5-phosphate => AMP + GMP + H+ + PPi | cytosol | 6.3.4.1 | GMPS | 6260205, 6698284, 7559506, 7706277, 8089153
MAR04449 | GMP + H2O => guanosine + Pi | cytosol | 3.1.3.5 | ACP3 or NT5C2 or NT5C1A or NT5C3A or NT5C or NT5E or NT5C3B or RBAK or NT5C1B or NT5M or NT5C1B-RDH14 | 10899995 Closed in the default model.
MAR04705 | H2O + xanthosine-5-phosphate => Pi + xanthosine | cytosol | 3.1.3.5 | ACP3 or NT5C2 or NT5C1A or NT5C3A or NT5C or NT5E or NT5C3B or RBAK or NT5C1B or NT5M or NT5C1B-RDH14 | 11690631, 17405878, 6284244, 7999131 Closed in the default model.
MAR04042 | aspartate + GTP + IMP => adenylosuccinate + GDP + 2 H+ + Pi | cytosol | 6.3.4.4 | ADSS2 or ADSS1 | 1592113 Closed in the default model.
MAR04417 | H2O + IMP => inosine + Pi | cytosol | 3.1.3.5 | ACP3 or NT5C2 or NT5C1A or NT5C3A or NT5C or NT5E or NT5C3B or RBAK or NT5C1B or NT5M or NT5C1B-RDH14 | 11690631, 7999131 Closed in the default model.
Insosine Kinase | ATP + inosine => ADP + H+ + IMP | cytosol | - | - | - Closed in the default model.
MAR04603 | 2-deoxy-D-ribose-1-phosphate + guanine <=> deoxyguanosine + Pi | cytosol | 2.4.2.1, 2.4.2.4 | TYMP or PNP | 2301, 37803
MAR04600 | ATP + deoxyguanosine => ADP + dGMP + H+ | cytosol | 2.7.1.113 | DGUOK | 15748706
MAR04602 | dGMP + H2O => deoxyguanosine + Pi | cytosol | 3.1.3.5 | ACP3 or NT5C2 or NT5C1A or NT5C3A or NT5C or NT5E or NT5C3B or RBAK or NT5C1B or NT5M or NT5C1B-RDH14 | 11690631, 17405878, 6284244, 7999131 Closed in the default model.
MAR05353 | ADP + dGDP <=> ATP + dGMP | cytosol | 2.7.4.8 | GUK1 | 164875, 211390, 3024975, 4307347, 5552394
MAR04085 | AMP + PPi <=> adenine + PRPP | cytosol | 2.4.2.7 | APRT | 6778226, 692402
MAR04695 | 2-deoxy-D-ribose-1-phosphate + adenine <=> deoxyadenosine + Pi | cytosol | 2.4.2.1, 2.4.2.4 | TYMP or PNP | 2301, 37803
MAR04694 | deoxyadenosine + H2O => deoxyinosine + NH3 | cytosol | 3.5.4.4 | ADA2 or ADA | 12381379, 4625871, 9388
MAR04709 | 2-deoxy-D-ribose-1-phosphate + hypoxanthine <=> deoxyinosine + Pi | cytosol | 2.4.2.1, 2.4.2.4 | TYMP or PNP | 2301, 37803
MAR09797 | adenine + H2O => hypoxanthine + NH3 | cytosol | - | - | - Closed in the default model.
MAR04520 | H2O + hypoxanthine + O2 => H2O2 + xanthine | cytosol | 1.17.3.2 | XDH | 11993848, 1643670, 3010873, 8343533 Closed in the default model.
MAR04406 | glutamine + H2O + PRPP => 5-phosphoribosylamine + glutamate + PPi | cytosol | 2.4.2.14 | PPAT | 447621, 8380692
MAR04799 | 5-phosphoribosylamine + ATP + glycine => ADP + GAR + H+ + Pi | cytosol | 6.3.4.13 | GART | 8299947
Adenosine Kinase | adenosine + GTP => AMP + GDP + H+ | cytosol | - | - | 16816105, 17403938 Closed in the default model.
Adenosine Kinase | adenosine + dGTP => AMP + dGDP + H+ | cytosol | - | - | 16816105, 17403938 Closed in the default model.
MAR04573 | dGDP + H+ + PEP => dGTP + pyruvate | cytosol | 2.7.1.40 | PKM or PKLR | 1009117, 7154942
MAR04570 | ADP + dGTP => ATP + dGDP | cytosol | 2.7.4.6 | NME1-NME2 or NME3 or NME4 or NME5 or NME7 or NME6 or NME1 or NME2 | 11768308, 2546816, 2832402 Closed in the default model.
MAR04081 | AMP + H2O => adenosine + Pi | extracellular | 3.1.3.5 | ACP3 or NT5C2 or NT5C1A or NT5C3A or NT5C or NT5E or NT5C3B or RBAK or NT5C1B or NT5M or NT5C1B-RDH14 | 1550832 Closed in the default model.
MAR04482 | adenosine + H2O => inosine + NH3 | extracellular | 3.5.4.4 | ADA2 or ADA | 15016824
MAR04082 | AMP + H2O => adenosine + Pi | mitochondria | 3.1.3.5 | ACP3 or NT5C2 or NT5C1A or NT5C3A or NT5C or NT5E or NT5C3B or RBAK or NT5C1B or NT5M or NT5C1B-RDH14 | 1550832 Closed in the default model.
MAR04022 | GTP => cGMP + PPi | cytosol | 4.6.1.1, 4.6.1.2 | (GUCY1B1 and GUCY1A1) or GUCY2C or ADCY2 or GUCY2F or ADCY7 or ADCY4 or GUCY2D or ADCY3 or ADCY10 or GUCY1A2 or ADCY8 or NPR2 or ADCY9 or ADCY1 or NPR1 or ADCY5 or ADCY6 | 11952099
MAR04048 | cGMP + H2O => GMP + H+ | cytosol | 3.1.4.17, 3.1.4.35 | PDE4A or PDE8A or PDE6C or PDE4C or PDE10A or PDE8B or PDE4D or PDE1A or PDE1B or PDE11A or PDE6A or PDE6B or IL18BP or PDE5A or PDE6H or PDE3B or PDE1C or PDE6D or PDE9A or PDE7B or PDE3A or PDE4B or PDE6G or PDE2A or PDE7A | 14604994 Closed in the default model.
MAR04080 | AMP + H2O => IMP + NH3 | cytosol | 3.5.4.17, 3.5.4.6 | AMPD2 or AMPD1 or AMPD3 | 12482028, 7034783 Closed in the default model.
MAR04086 | AMP + PPi <=> adenine + PRPP | extracellular | 2.4.2.7 | APRT | 6778226, 692402
MAR04134 | GDP + H2O => GMP + H+ + Pi | extracellular | 3.6.1.5, 3.6.1.6, 3.6.1.42 | ENTPD2 or ENTPD1 or ENTPD3 or CANT1 or ENTPD5 or ENTPD8 or ENTPD4 or ENTPD6 | 8529670
MAR04450 | GMP + H2O => guanosine + Pi | extracellular | 3.1.3.5 | ACP3 or NT5C2 or NT5C1A or NT5C3A or NT5C or NT5E or NT5C3B or RBAK or NT5C1B or NT5M or NT5C1B-RDH14 | 10899995
MAR04135 | ADP + GDP <=> ATP + GMP | mitochondria | 2.7.4.8 | GUK1 | 8663313
MAR04451 | ADP + GMP + H+ => ATP + guanosine | mitochondria | 2.7.1.73 | - | -
MAR04168 | GTP + H2O => GMP + H+ + PPi | cytosol | 3.6.1.19, 3.6.1.8 | ITPA | 11278832, 4310599
MAR04171 | GDP + H+ + PEP => GTP + pyruvate | cytosol | 2.7.1.40 | PKM or PKLR | 1009117, 7154942
MAR04290 | H2O + ITP => H+ + IDP + Pi | extracellular | 3.6.1.5 | ENTPD1 or ENTPD3 or ENTPD8 | 15652174, 16752921, 17095758 Closed in the default model.
MAR04412 | AMP + fumarate => adenylosuccinate | cytosol | 4.3.2.2 | TNRC6B or ADSL | 1872474 Closed in the default model.
MAR04486 | glucose + ITP => glucose-6-phosphate + H+ + IDP | cytosol | 2.7.1.1 | HKDC1 or HK1 or HK2 or HK3 | 16906315, 7061426, 7150652, 8717435 Closed in the default model.
MAR04488 | fructose + ITP => fructose-6-phosphate + H+ + IDP | cytosol | 2.7.1.1 | HKDC1 or HK1 or HK2 or HK3 | 16906315, 7061426, 7150652, 8717435 Closed in the default model.
MAR04492 | ITP + mannose => H+ + IDP + mannose-6-phosphate | cytosol | 2.7.1.1 | HKDC1 or HK1 or HK2 or HK3 | 16906315, 7061426, 7150652, 8717435 Closed in the default model.
MAR04495 | glucosamine + ITP => glucosamine-6-phosphate + H+ + IDP | cytosol | 2.7.1.1 | HKDC1 or HK1 or HK2 or HK3 | 16906315, 7061426, 7150652, 8717435 Closed in the default model.
MAR04611 | ATP + thioredoxin => dATP + H2O + oxidized thioredoxin | cytosol | 1.17.4.1 | (RRM2B and TXN2 and RRM1 and RRM2) or (RRM2B and TXN and RRM1 and RRM2) | 6121703, 8074691
MAR04487 | dATP + glucose => dADP + glucose-6-phosphate + H+ | cytosol | 2.7.1.1 | HKDC1 or HK1 or HK2 or HK3 | 16906315, 7061426, 7150652, 8717435 Closed in the default model.
MAR04421 | dADP + H+ + PEP => dATP + pyruvate | cytosol | 2.7.1.40 | PKM or PKLR | 1009117, 7154942 Closed in the default model.
MAR04489 | dATP + fructose => dADP + fructose-6-phosphate + H+ | cytosol | 2.7.1.1 | HKDC1 or HK1 or HK2 or HK3 | 16906315, 7061426, 7150652, 8717435 Closed in the default model.
MAR04480 | ADP + dADP <=> ATP + dAMP | cytosol | 2.7.4.11, 2.7.4.3 | AK2 or ACADVL or AK6 or ACOX3 or AK1 or ACADM or AK7 or AK3 or ACAD8 or AK5 or AK9 or AK4 or AK8 or ACAD9 | 11768308
MAR04632 | dAMP + H2O => deoxyadenosine + Pi | cytosol | 3.1.3.5 | ACP3 or NT5C2 or NT5C1A or NT5C3A or NT5C or NT5E or NT5C3B or RBAK or NT5C1B or NT5M or NT5C1B-RDH14 | 11690631, 17405878, 6284244, 7999131 Closed in the default model.
MAR04493 | dATP + mannose => dADP + H+ + mannose-6-phosphate | cytosol | 2.7.1.1 | HKDC1 or HK1 or HK2 or HK3 | 16906315, 7061426, 7150652, 8717435 Closed in the default model.
MAR04496 | dATP + glucosamine => dADP + glucosamine-6-phosphate + H+ | cytosol | 2.7.1.1 | HKDC1 or HK1 or HK2 or HK3 | 16906315, 7061426, 7150652, 8717435 Closed in the default model.
MAR04044 | ADP + dATP => ATP + dADP | cytosol | 2.7.4.6 | NME1-NME2 or NME3 or NME4 or NME5 or NME7 or NME6 or NME1 or NME2 | 11768308 Closed in the default model.
MAR04612 | ADP + thioredoxin => dADP + H2O + oxidized thioredoxin | cytosol | 1.17.4.1 | (RRM2B and TXN2 and RRM1 and RRM2) or (RRM2B and TXN and RRM1 and RRM2) | 6121703, 8074691 Closed in the default model.
MAR04614 | GTP + thioredoxin => dGTP + H2O + oxidized thioredoxin | cytosol | 1.17.4.1 | (RRM2B and TXN2 and RRM1 and RRM2) or (RRM2B and TXN and RRM1 and RRM2) | 6121703, 8074691 Closed in the default model.
MAR04615 | GDP + thioredoxin => dGDP + H2O + oxidized thioredoxin | cytosol | 1.17.4.1 | (RRM2B and TXN2 and RRM1 and RRM2) or (RRM2B and TXN and RRM1 and RRM2) | 6121703, 8074691 Closed in the default model.
MAR04617 | CTP + thioredoxin => dCTP + H2O + oxidized thioredoxin | cytosol | 1.17.4.1 | (RRM2B and TXN2 and RRM1 and RRM2) or (RRM2B and TXN and RRM1 and RRM2) | 6121703, 8074691 Closed in the default model.
MAR04618 | thioredoxin + UTP => dUTP + H2O + oxidized thioredoxin | cytosol | 1.17.4.1 | (RRM2B and TXN2 and RRM1 and RRM2) or (RRM2B and TXN and RRM1 and RRM2) | 6121703, 8074691 Closed in the default model.
MAR04619 | CDP + thioredoxin => dCDP + H2O + oxidized thioredoxin | cytosol | 1.17.4.1 | (RRM2B and TXN2 and RRM1 and RRM2) or (RRM2B and TXN and RRM1 and RRM2) | 6121703, 8074691 Closed in the default model.
MAR04621 | thioredoxin + UDP => dUDP + H2O + oxidized thioredoxin | cytosol | 1.17.4.1 | (RRM2B and TXN2 and RRM1 and RRM2) or (RRM2B and TXN and RRM1 and RRM2) | 6121703, 8074691 Closed in the default model.
MAR04804 | 5-phosphoribosyl-4-carboxy-5-aminoimidazole + H+ <=> AIR + CO2 | cytosol | 4.1.1.21 | PAICS | 4772278
MAR04808 | ATP + glutamine + H2O + N-formyl-GAR => 5-phosphoribosylformylglycinamidine + ADP + glutamate + H+ + Pi | cytosol | 6.3.5.3 | PFAS | 6722784
MAR04802 | 5-phosphoribosylformylglycinamidine + ATP => ADP + AIR + 2 H+ + Pi | cytosol | 6.3.3.1 | GART | 4084560
MAR04810 | 5-phosphoribosyl-4-carboxy-5-aminoimidazole + aspartate + ATP => ADP + H+ + Pi + SAICAR | cytosol | 6.3.2.6 | PAICS | 17224163
MAR04812 | AICAR + fumarate <=> SAICAR | cytosol | 4.3.2.2 | TNRC6B or ADSL | 1872474
MAR04814 | 10-formyl-THF + AICAR <=> FAICAR + THF | cytosol | 2.1.2.3 | ATIC | 11381136
MAR05301 | GTP + uridine => GDP + H+ + UMP | cytosol | 2.7.1.48 | UCK1 or UCK2 or UCKL1 | - Closed in the default model.
MAR06603 | H2O2 + urate => alloxan + 2 H+ + urea | extracellular | 1.11.1.7 | PRDX6 or EPX or PXDN or PXDNL or LPO | 10600166 Closed in the default model.
MAR07144 | ADP-ribose + H2O => AMP + 2 H+ + ribose-5-phosphate | cytosol | 3.6.1.13, 3.6.1.53 | TRPM2 or NUDT5 or ADPRM or NUDT9 | - Closed in the default model.
MAR08755 | H2O + hypoxanthine + O2 => H2O2 + xanthine | peroxisome | 1.17.3.2 | XDH | - Closed in the default model.
MAR04648 | H2O + NAD+ + xanthine => H+ + NADH + urate | peroxisome | 1.17.1.4 | XDH | 11246119, 12632927 Closed in the default model.
MAR04650 | H2O + O2 + xanthine => H2O2 + urate | peroxisome | 1.17.3.2 | XDH | 16087479, 1643670, 16756494, 18600557, 8343533 Closed in the default model.
MAR04016 | ADP + GTP => ATP + GDP | cytosol | 2.7.4.6 | NME1-NME2 or NME3 or NME4 or NME5 or NME7 or NME6 or NME1 or NME2 | 11768308 Closed in the default model.
MAR04018 | ADP + GTP => ATP + GDP | mitochondria | 2.7.4.6 | NME1-NME2 or NME3 or NME4 or NME5 or NME7 or NME6 or NME1 or NME2 | 11768308 Closed in the default model.
MAR04291 | ADP + ITP => ATP + IDP | cytosol | 2.7.4.6 | NME1-NME2 or NME3 or NME4 or NME5 or NME7 or NME6 or NME1 or NME2 | 11768308 Closed in the default model.
MAR04420 | ADP + dATP => ATP + dADP | mitochondria | 2.7.4.6 | NME1-NME2 or NME3 or NME4 or NME5 or NME7 or NME6 or NME1 or NME2 | 11768308
MAR04572 | ADP + dGTP => ATP + dGDP | mitochondria | 2.7.4.6 | NME1-NME2 or NME3 or NME4 or NME5 or NME7 or NME6 or NME1 or NME2 | 11768308, 2546816, 2832402

Genes: ENTPD2, ENTPD1, ENTPD3, CANT1, ENTPD5, ENTPD8, ENTPD4, ENTPD6, GUCY1B1, GUCY1A1, GUCY2C, ADCY2, GUCY2F, ADCY7, ADCY4, GUCY2D, ADCY3, ADCY10, GUCY1A2, ADCY8, NPR2, ADCY9, ADCY1, NPR1, ADCY5, ADCY6, AK2, AK6, AK1, AK7, AK3, AK5, AK9, AK4, AK8, TAF9, ACP3, NT5C2, NT5C1A, NT5C3A, NT5C, NT5E, NT5C3B, RBAK, NT5C1B, NT5M, NT5C1B-RDH14, ADK, DCK, PDE4A, PDE8A, PDE6C, PDE4C, PDE10A, PDE8B, PDE4D, PDE1A, PDE1B, PDE11A, PDE6A, PDE6B, IL18BP, PDE5A, PDE6H, PDE3B, PDE1C, PDE6D, PDE9A, PDE7B, PDE3A, PDE4B, PDE6G, PDE2A, PDE7A, GUK1, ATIC, IMPDH1, IMPDH2, ADSS2, ADSS1, GMPS, AMPD2, AMPD1, AMPD3, APRT, ITPA, PKM, PKLR, PPAT, TNRC6B, ADSL, HPRT1, GMPR2, GMPR, ACADVL, ACOX3, ACADM, ACAD8, ACAD9, ADA2, ADA, HKDC1, HK1, HK2, HK3, GDA, XDH, PNP, DGUOK, TYMP, RRM2B, TXN2, RRM1, RRM2, TXN, GART, PAICS, PFAS, UCK1, UCK2, UCKL1, PRDX6, EPX, PXDN, PXDNL, LPO, TRPM2, NUDT5, ADPRM, NUDT9, NME1-NME2, NME3, NME4, NME5, NME7, NME6, NME1, NME2